Cysteine and methionine metabolism in Streptococcus equi subsp. equi
Subsystem of 148942.549 (emmamglass/PATHGENN), a genome-scale metabolic model of Streptococcus equi subsp. equi. It holds 20 reactions and 21 genes.
The model file names no subsystems; reactions are grouped by the subsystem or pathway that their identifiers have in BiGG, VMH, KEGG or MetaCyc, so a group may be only a fragment of its pathway.
Gene identifiers with a prefix, such as bfm:BP422_16595, appear to be sequence matches in KEGG and can belong to other species.

1. 5'-methylthioadenosine nucleosidase (rxn30734_c), EC 3.2.2.16, 3.2.2.9
   5-Methylthioadenosine + H2O ⇌ 5-Methylthio-D-ribose + Adenine  (cytosol)
   Genes: bfm:BP422_16595 or sez:Sez_1471

2. S-Adenosyl-L-homocysteine homocysteinylribohydrolase (rxn00143_c), EC 3.2.2.9
   H2O + S-Adenosyl-homocysteine ⇌ S-Ribosylhomocysteine + Adenine  (cytosol)
   Genes: bfm:BP422_16595 or sez:Sez_1471

3. S-(5-deoxy-D-ribos-5-yl)-L-homocysteine homocysteine-lyase[(4S)-4,5-dihydroxypentan-2,3-dione-forming] (rxn14169_c), EC 4.4.1.21
   S-Ribosylhomocysteine → N-(3-Oxododecanoyl)homoserine lactone + Homocysteine  (cytosol)
   Genes: seq:SZO_04010

4. 5-Methyltetrahydrofolate:L-homocysteine S-methyltransferase (rxn35345_c), EC 2.1.1.13
   Homocysteine + 5-Methyltetrahydrofolate ⇌ L-Methionine + Tetrahydrofolate  (cytosol)
   Genes: daa:AKL17_2636

5. Methionine Adenosyltransferase (rxn28979_c), EC 2.5.1.6
   H2O + ATP + L-Methionine → Phosphate + PPi + S-Adenosyl-L-methionine + H+  (cytosol)
   Genes: sez:Sez_0680

6. DNA (cytosine-5-)-methyltransferase (rxn35283_c), EC 2.1.1.37
   S-Adenosyl-L-methionine + DNA cytosine ⇌ S-Adenosyl-homocysteine + DNA 5-methylcytosine + H+  (cytosol)
   Genes: cis:CINS_0044 or ank:AnaeK_3948 or rto:RTO_14860 or gob:Gobs_0756

7. L-methionine:oxidized-thioredoxin S-oxidoreductase (rxn06077_c), EC 1.8.4.13, 1.8.4.14
   H2O + L-Methionine + trdox ⇌ L-Methionine S-oxide + trdrd  (cytosol)
   Genes: seq:SZO_13230

8. 2-keto-4-methylthiobutyrate transamination (rxn32249_c), EC 2.6.1.5, 2.6.1.57
   4-methylthio 2-oxobutyrate + L-Glutamate ⇌ 2-Oxoglutarate + L-Methionine  (cytosol)
   Genes: mdv:C5Q96_00430

9. L-Cysteate:2-oxoglutarate aminotransferase (rxn33740_c), EC 2.6.1.1
   L-Cysteate + 2-Oxoglutarate ⇌ 3-Sulfopyruvate + L-Glutamate  (cytosol)
   Genes: barb:AOA66_0838

10. 3-Sulfino-L-Alanine:2-Oxoglutarate Aminotransferase (rxn33295_c), EC 2.6.1.1
   3-Sulfinoalanine + 2-Oxoglutarate ⇌ 3-Sulfinopyruvate + L-Glutamate  (cytosol)
   Genes: barb:AOA66_0838

11. CGT (rxn34671_c), EC 2.6.1.1, 2.6.1.3
   Mercaptopyruvate + L-Glutamate ⇌ 2-Oxoglutarate + L-Cysteine  (cytosol)
   Genes: barb:AOA66_0838

12. L-Cysteine Hydrogen-Sulfide-Lyase (Deaminating; Pyruvate-Forming) (rxn33352_c), EC 4.1.99.1, 4.4.1.1, 4.4.1.28
   L-Cysteine + H2O → Pyruvate + H2S + NH3 + H+  (cytosol)
   Genes: tta:Theth_1508

13. L-Cystine L-Cysteine-Lyase (Deaminating) (rxn01735_c), EC 4.4.1.1, 4.4.1.8
   L-Cystine + H2O ⇌ Thiocysteine + NH3 + Pyruvate  (cytosol)
   Genes: tta:Theth_1508

14. 3-Mercaptopyruvate:cyanide sulfurtransferase (rxn02229_c), EC 2.8.1.2
   Sulfite + Mercaptopyruvate ⇌ Pyruvate + H2S2O3  (cytosol)
   Genes: frc:KX01_414

15. Cysteine Synthase (rxn32343_c), EC 2.5.1.47, 2.5.1.65
   H2S + O-Acetyl-L-serine → Acetate + L-Cysteine  (cytosol)
   Genes: sezo:SeseC_02074

16. O-Acetyl-L-Homoserine:Hydrogen Sulfide S-(3-Amino-3-Carboxypropyl)Transferase (rxn35281_c), EC 2.5.1.49, 4.2.99.10
   O-Acetyl-L-homoserine + H2S → Acetate + Homocysteine  (cytosol)
   Genes: mgy:MGMSRv2__0393

17. Beta-cystathionase (rxn30634_c), EC 4.4.1.8
   (2R)-2-azaniumyl-4-{[(2R)-2-azaniumyl-2-carboxylatoethyl]sulfanyl}butanoate + H2O → NH3 + Pyruvate + Homocysteine  (cytosol)
   Genes: tta:Theth_1508

18. 3-Mercaptolactate:NAD+ oxidoreductase (rxn02228_c), EC 1.1.1.27
   3-Mercaptolactate + NAD ⇌ NADH + H+ + Mercaptopyruvate  (cytosol)
   Genes: sez:Sez_1022

19. Serine Acetyltransferase (rxn27109_c), EC 2.3.1.30
   Acetyl-CoA + L-Serine ⇌ O-Acetyl-L-serine + CoA  (cytosol)
   Genes: sez:Sez_1755 or mpl:Mpal_1220

20. L-Serine hydro-lyase (deaminating) (rxn00426_c), EC 4.3.1.17
   L-Serine ⇌ Dehydroalanine + H2O  (cytosol)
   Genes: seq:SZO_19160 or sezo:SeseC_02580

Genes: cis:CINS_0044, ank:AnaeK_3948, rto:RTO_14860, gob:Gobs_0756, daa:AKL17_2636, bfm:BP422_16595, sez:Sez_1471, tta:Theth_1508, barb:AOA66_0838, sez:Sez_1022, sez:Sez_0680, sez:Sez_1755, mpl:Mpal_1220, seq:SZO_13230, sezo:SeseC_02074, seq:SZO_04010, seq:SZO_19160, sezo:SeseC_02580, mdv:C5Q96_00430, frc:KX01_414, mgy:MGMSRv2__0393